One subsystem of akk_GCF_018847135.1 (Zhangjyfree/fast-mic-manuscript), a genome-scale metabolic model of an organism or community that the file does not name: 6 reactions and 4 genes.

- L-Glutamine <-> D-Glutamine in the cytosol. glutamine racemase (EC 5.1.1.10, 5.1.1.1), encoded by NZ_CP072025_1_2186 or NZ_CP072025_1_2359 or NZ_CP072025_1_2418.
- L-Serine <-> D-Serine in the cytosol. serine racemase (EC 5.1.1.10, 5.1.1.1), encoded by NZ_CP072025_1_2186 or NZ_CP072025_1_2359 or NZ_CP072025_1_2418.
- Ornithine <-> D-Ornithine in the cytosol. ornithine racemase (EC 5.1.1.10, 5.1.1.1), encoded by NZ_CP072025_1_2186 or NZ_CP072025_1_2359 or NZ_CP072025_1_2418.
- L-Cysteine <-> D-Cysteine in the cytosol. 2-Amino-3-mercaptopropionic acid racemase (EC 5.1.1.10, 5.1.1.1), encoded by NZ_CP072025_1_2186 or NZ_CP072025_1_2359 or NZ_CP072025_1_2418.
- Carbamoylphosphate + Ornithine -> Phosphate + H+ + Citrulline in the cytosol. Carbamoyl-phosphate:L-ornithine carbamoyltransferase (EC 2.1.3.3), encoded by NZ_CP072025_1_2013.
- L-Amino acid <-> D-Amino acid in the cytosol. amino-acid racemase (EC 5.1.1.10, 5.1.1.1), encoded by NZ_CP072025_1_2186 or NZ_CP072025_1_2359 or NZ_CP072025_1_2418.

Subsystem: L-ornithine degradation II (Stickland reaction)